One subsystem of AGORA2 Escherichia coli KTE127, a genome-scale metabolic model of Escherichia coli KTE127, version 2.01: 1155 reactions (part 4 of 5).

691. beta-glucuronidase reaction product export Ketoprofen (2-(3-Benzoylphenyl)Propionic Acid), periplasmatic
   Ketoprofen (2-(3-Benzoylphenyl)Propionic Acid) [cytosol] → Ketoprofen (2-(3-Benzoylphenyl)Propionic Acid) [periplasm]

692. Ketoprofen (2-(3-Benzoylphenyl)Propionic Acid) diffusion extracellular to periplasm
   Ketoprofen (2-(3-Benzoylphenyl)Propionic Acid) [extracellular space] ⇌ Ketoprofen (2-(3-Benzoylphenyl)Propionic Acid) [periplasm]

693. potassium diffusion extracellular to periplasm
   potassium [extracellular space] ⇌ potassium [periplasm]

694. potassium transport via uniport reversible (facilitated diffusion), periplasmatic
   potassium [periplasm] ⇌ potassium [cytosol]

695. potassium proton antiporter irreversible, periplasmatic
   H+ [periplasm] + potassium [cytosol] → H+ [cytosol] + potassium [periplasm]

696. Lactulose diffusion extracellular to periplasm
   Lactulose [extracellular space] ⇌ Lactulose [periplasm]

697. Lactulose transport via proton symport, periplasmatic
   H+ [periplasm] + Lactulose [periplasm] ⇌ H+ [cytosol] + Lactulose [cytosol]

698. D-lactate diffusion extracellular to periplasm
   D-lactate [extracellular space] ⇌ D-lactate [periplasm]

699. D-Lactate Transport via Proton Symport, periplasmatic
   H+ [periplasm] + D-lactate [periplasm] ⇌ H+ [cytosol] + D-lactate [cytosol]

700. L-lactate diffusion extracellular to periplasm
   L-lactate [extracellular space] ⇌ L-lactate [periplasm]

701. L-Lactate Reversible Transport via Proton Symport, periplasmatic
   H+ [periplasm] + L-lactate [periplasm] ⇌ H+ [cytosol] + L-lactate [cytosol]

702. Lactose diffusion extracellular to periplasm
   Lactose [extracellular space] ⇌ Lactose [periplasm]

703. lactose transport via ABC system (import), periplasmatic
   ATP [cytosol] + H2O [cytosol] + Lactose [periplasm] → ADP [cytosol] + H+ [cytosol] + Lactose [cytosol] + phosphate [cytosol]

704. Lactose transport via proton symport, periplasmatic
   H+ [periplasm] + Lactose [periplasm] ⇌ H+ [cytosol] + Lactose [cytosol]

705. L-cysteate(1-) diffusion extracellular to periplasm
   L-cysteate(1-) [extracellular space] ⇌ L-cysteate(1-) [periplasm]

706. L-cysteate transport via ABC system, periplasmatic
   L-cysteate(1-) [periplasm] + ATP [cytosol] + H2O [cytosol] → L-cysteate(1-) [cytosol] + ADP [cytosol] + H+ [cytosol] + phosphate [cytosol]

707. L-leucine diffusion extracellular to periplasm
   L-leucine [extracellular space] ⇌ L-leucine [periplasm]

708. L-leucine transport via ABC system, periplasmatic
   ATP [cytosol] + H2O [cytosol] + L-leucine [periplasm] → ADP [cytosol] + H+ [cytosol] + L-leucine [cytosol] + phosphate [cytosol]

709. L-leucine reversible transport via proton symport, periplasmatic
   H+ [periplasm] + L-leucine [periplasm] ⇌ H+ [cytosol] + L-leucine [cytosol]

710. beta-glucuronidase reaction product export Losartan-E3174/ losartan-M6, periplasmatic
   Losartan-E3174/ losartan-M6 [cytosol] → Losartan-E3174/ losartan-M6 [periplasm]

711. Losartan-E3174/ losartan-M6 diffusion extracellular to periplasm
   Losartan-E3174/ losartan-M6 [extracellular space] ⇌ Losartan-E3174/ losartan-M6 [periplasm]

712. Losartan-N1-glucuronide diffusion extracellular to periplasm
   Losartan-N1-glucuronide [extracellular space] ⇌ Losartan-N1-glucuronide [periplasm]

713. Glucuronate transport in via proton symport Losartan-N1-glucuronide, periplasmatic
   H+ [periplasm] + Losartan-N1-glucuronide [periplasm] → H+ [cytosol] + Losartan-N1-glucuronide [cytosol]

714. Losartan-M4 (glucuronide derivative) diffusion extracellular to periplasm
   Losartan-M4 (glucuronide derivative) [extracellular space] ⇌ Losartan-M4 (glucuronide derivative) [periplasm]

715. Glucuronate transport in via proton symport Losartan-M4 (glucuronide derivative), periplasmatic
   H+ [periplasm] + Losartan-M4 (glucuronide derivative) [periplasm] → H+ [cytosol] + Losartan-M4 (glucuronide derivative) [cytosol]

716. Losartan-N2-glucuronide / Losartan-M7 diffusion extracellular to periplasm
   Losartan-N2-glucuronide / Losartan-M7 [extracellular space] ⇌ Losartan-N2-glucuronide / Losartan-M7 [periplasm]

717. Glucuronate transport in via proton symport Losartan-N2-glucuronide / Losartan-M7, periplasmatic
   H+ [periplasm] + Losartan-N2-glucuronide / Losartan-M7 [periplasm] → H+ [cytosol] + Losartan-N2-glucuronide / Losartan-M7 [cytosol]

718. beta-glucuronidase reaction product export Losartan, periplasmatic
   Losartan [cytosol] → Losartan [periplasm]

719. Losartan diffusion extracellular to periplasm
   Losartan [extracellular space] ⇌ Losartan [periplasm]

720. Glycodeoxycholic Acid diffusion extracellular to periplasm
   Glycodeoxycholic Acid [extracellular space] ⇌ Glycodeoxycholic Acid [periplasm]

721. Maltohexaose diffusion extracellular to periplasm
   Maltohexaose [extracellular space] ⇌ Maltohexaose [periplasm]

722. maltohexaose transport via ABC system, periplasmatic
   ATP [cytosol] + H2O [cytosol] + Maltohexaose [periplasm] → ADP [cytosol] + H+ [cytosol] + Maltohexaose [cytosol] + phosphate [cytosol]

723. maltotriose diffusion extracellular to periplasm
   maltotriose [extracellular space] ⇌ maltotriose [periplasm]

724. Maltotriose transport via ABC system, periplasmatic, EC 3.6.3
   ATP [cytosol] + H2O [cytosol] + maltotriose [periplasm] → ADP [cytosol] + H+ [cytosol] + maltotriose [cytosol] + phosphate [cytosol]

725. Maltose diffusion extracellular to periplasm
   Maltose [extracellular space] ⇌ Maltose [periplasm]

726. maltose transport via ABC system, periplasmatic, EC 3.6.3.19
   ATP [cytosol] + H2O [cytosol] + Maltose [periplasm] → ADP [cytosol] + H+ [cytosol] + Maltose [cytosol] + phosphate [cytosol]

727. maltose transport via PEP:Pyr PTS, periplasmatic
   Maltose [periplasm] + Phosphoenolpyruvate [cytosol] → Maltose 6-phosphate [cytosol] + Pyruvate [cytosol]

728. (S)-malate(2-) diffusion extracellular to periplasm
   L-malate [extracellular space] ⇌ L-malate [periplasm]

729. Malate transport via proton symport (2 H), periplasmatic
   2 H+ [periplasm] + L-malate [periplasm] → 2 H+ [cytosol] + L-malate [cytosol]

730. L-malate reversible transport via proton symport, periplasmatic
   H+ [periplasm] + L-malate [periplasm] ⇌ H+ [cytosol] + L-malate [cytosol]

731. D-Mannose 6-phosphate diffusion extracellular to periplasm
   D-Mannose 6-phosphate [extracellular space] ⇌ D-Mannose 6-phosphate [periplasm]

732. Mannose-6-phosphate transport via phosphate antiport, periplasmatic
   D-Mannose 6-phosphate [periplasm] + 2 phosphate [cytosol] → D-Mannose 6-phosphate [cytosol] + 2 phosphate [periplasm]

733. mannotriose (beta-1,4) diffusion extracellular to periplasm
   mannotriose (beta-1,4) [extracellular space] ⇌ mannotriose (beta-1,4) [periplasm]

734. mannotriose transport via ABC transporter, periplasmatic
   ATP [cytosol] + H2O [cytosol] + mannotriose (beta-1,4) [periplasm] → ADP [cytosol] + H+ [cytosol] + mannotriose (beta-1,4) [cytosol] + phosphate [cytosol]

735. D-Mannose diffusion extracellular to periplasm
   D-Mannose [extracellular space] ⇌ D-Mannose [periplasm]

736. mannose transport via ABC transporter, periplasmatic
   ATP [cytosol] + H2O [cytosol] + D-Mannose [periplasm] → ADP [cytosol] + H+ [cytosol] + D-Mannose [cytosol] + phosphate [cytosol]

737. D-mannose transport via PEP:Pyr PTS, periplasmatic
   D-Mannose [periplasm] + Phosphoenolpyruvate [cytosol] → D-Mannose 6-phosphate [cytosol] + Pyruvate [cytosol]

738. Midazolam-Glucuronide diffusion extracellular to periplasm
   Midazolam-Glucuronide [extracellular space] ⇌ Midazolam-Glucuronide [periplasm]

739. Glucuronate transport in via proton symport Midazolam-glucuronide, periplasmatic
   H+ [periplasm] + Midazolam-Glucuronide [periplasm] → H+ [cytosol] + Midazolam-Glucuronide [cytosol]

740. Midazolam Glucuronide diffusion extracellular to periplasm
   Midazolam Glucuronide [extracellular space] ⇌ Midazolam Glucuronide [periplasm]

741. Glucuronate transport in via proton symport Midazolam Glucuronide, periplasmatic
   H+ [periplasm] + Midazolam Glucuronide [periplasm] → H+ [cytosol] + Midazolam Glucuronide [cytosol]

742. beta-glucuronidase reaction product export Midazolam, periplasmatic
   Midazolam [cytosol] → Midazolam [periplasm]

743. Midazolam diffusion extracellular to periplasm
   Midazolam [extracellular space] ⇌ Midazolam [periplasm]

744. Melibiose diffusion extracellular to periplasm
   Melibiose [extracellular space] ⇌ Melibiose [periplasm]

745. Melibiose transport in via symport, reversible, periplasmatic
   H+ [periplasm] + Melibiose [periplasm] ⇌ H+ [cytosol] + Melibiose [cytosol]

746. methanol diffusion extracellular to periplasm
   methanol [extracellular space] ⇌ methanol [periplasm]

747. Methanol Diffusion, periplasmatic
   methanol [periplasm] ⇌ methanol [cytosol]

748. L-methionyl-L-alanine diffusion extracellular to periplasm
   L-methionyl-L-alanine [extracellular space] ⇌ L-methionyl-L-alanine [periplasm]

749. L-methionyl-L-alanine transport via ABC system, periplasmatic
   ATP [cytosol] + H2O [cytosol] + L-methionyl-L-alanine [periplasm] → ADP [cytosol] + H+ [cytosol] + L-methionyl-L-alanine [cytosol] + phosphate [cytosol]

750. L-methionine-R-sulfoxide diffusion extracellular to periplasm
   L-methionine-R-sulfoxide [extracellular space] ⇌ L-methionine-R-sulfoxide [periplasm]

751. L-methionine R-oxide transport via ABC system, periplasmatic
   ATP [cytosol] + H2O [cytosol] + L-methionine-R-sulfoxide [periplasm] → ADP [cytosol] + H+ [cytosol] + L-methionine-R-sulfoxide [cytosol] + phosphate [cytosol]

752. L-Methionine Sulfoxide diffusion extracellular to periplasm
   L-Methionine Sulfoxide [extracellular space] ⇌ L-Methionine Sulfoxide [periplasm]

753. L-methionine S-oxide transport via ABC system, periplasmatic
   ATP [cytosol] + H2O [cytosol] + L-Methionine Sulfoxide [periplasm] → ADP [cytosol] + H+ [cytosol] + L-Methionine Sulfoxide [cytosol] + phosphate [cytosol]

754. D-Methionine diffusion extracellular to periplasm
   D-Methionine [extracellular space] ⇌ D-Methionine [periplasm]

755. D-methionine transport via ABC system, periplasmatic
   ATP [cytosol] + H2O [cytosol] + D-Methionine [periplasm] → ADP [cytosol] + H+ [cytosol] + D-Methionine [cytosol] + phosphate [cytosol]

756. L-methionine diffusion extracellular to periplasm
   L-methionine [extracellular space] ⇌ L-methionine [periplasm]

757. L-methionine transport via ABC system, periplasmatic
   ATP [cytosol] + H2O [cytosol] + L-methionine [periplasm] → ADP [cytosol] + H+ [cytosol] + L-methionine [cytosol] + phosphate [cytosol]

758. magnesium diffusion extracellular to periplasm
   magnesium [extracellular space] ⇌ magnesium [periplasm]

759. magnesium transport via ABC system, periplasmatic
   ATP [cytosol] + H2O [cytosol] + magnesium [periplasm] → ADP [cytosol] + H+ [cytosol] + magnesium [cytosol] + phosphate [cytosol]

760. magnesium transport in/out via permease (no H+), periplasmatic
   magnesium [cytosol] ⇌ magnesium [periplasm]

761. Misonidazole Glucuronide diffusion extracellular to periplasm
   Misonidazole Glucuronide [extracellular space] ⇌ Misonidazole Glucuronide [periplasm]

762. Glucuronate transport in via proton symport Misonidazole Glucuronide, periplasmatic
   H+ [periplasm] + Misonidazole Glucuronide [periplasm] → H+ [cytosol] + Misonidazole Glucuronide [cytosol]

763. beta-glucuronidase reaction product export Misonidazole, periplasmatic
   Misonidazole [cytosol] → Misonidazole [periplasm]

764. Misonidazole diffusion extracellular to periplasm
   Misonidazole [extracellular space] ⇌ Misonidazole [periplasm]

765. Menaquinone Secretion/ Uptake (Menaquinone 8), periplasmatic
   Menaquinone 8 [cytosol] ⇌ Menaquinone 8 [periplasm]

766. Menaquinone 8 diffusion extracellular to periplasm
   Menaquinone 8 [extracellular space] ⇌ Menaquinone 8 [periplasm]

767. Mn2+ diffusion extracellular to periplasm
   Mn2+ [extracellular space] ⇌ Mn2+ [periplasm]

768. manganese transport via ABC system, periplasmatic
   ATP [cytosol] + H2O [cytosol] + Mn2+ [periplasm] → ADP [cytosol] + H+ [cytosol] + Mn2+ [cytosol] + phosphate [cytosol]

769. manganese transport in via proton symport, periplasmatic
   H+ [periplasm] + Mn2+ [periplasm] → H+ [cytosol] + Mn2+ [cytosol]

770. D-Mannitol diffusion extracellular to periplasm
   D-Mannitol [extracellular space] ⇌ D-Mannitol [periplasm]

771. mannitol transport via PEP:Pyr PTS, periplasmatic
   D-Mannitol [periplasm] + Phosphoenolpyruvate [cytosol] → D-Mannitol 1-phosphate [cytosol] + Pyruvate [cytosol]

772. 3-(n-Morpholino)Propanesulfonic Acid diffusion extracellular to periplasm
   3-(n-Morpholino)Propanesulfonic Acid [extracellular space] ⇌ 3-(n-Morpholino)Propanesulfonic Acid [periplasm]

773. MOPS transport via ABC system, periplasmatic
   ATP [cytosol] + H2O [cytosol] + 3-(n-Morpholino)Propanesulfonic Acid [periplasm] → ADP [cytosol] + H+ [cytosol] + 3-(n-Morpholino)Propanesulfonic Acid [cytosol] + phosphate [cytosol]

774. Menaquinone 7 secretion, periplasmatic
   Menaquinone 7 [cytosol] → Menaquinone 7 [periplasm]

775. Menaquinone 7 diffusion extracellular to periplasm
   Menaquinone 7 [extracellular space] ⇌ Menaquinone 7 [periplasm]

776. Morphine 3-Glucuronide diffusion extracellular to periplasm
   Morphine 3-Glucuronide [extracellular space] ⇌ Morphine 3-Glucuronide [periplasm]

777. Glucuronate transport in via proton symport Morphine 3-Glucuronide, periplasmatic
   H+ [periplasm] + Morphine 3-Glucuronide [periplasm] → H+ [cytosol] + Morphine 3-Glucuronide [cytosol]

778. Morphine 6-Glucuronide diffusion extracellular to periplasm
   Morphine 6-Glucuronide [extracellular space] ⇌ Morphine 6-Glucuronide [periplasm]

779. Glucuronate transport in via proton symport Morphine 6-Glucuronide, periplasmatic
   H+ [periplasm] + Morphine 6-Glucuronide [periplasm] → H+ [cytosol] + Morphine 6-Glucuronide [cytosol]

780. beta-glucuronidase reaction product export Morphine, periplasmatic
   Morphine [cytosol] → Morphine [periplasm]

781. Morphine diffusion extracellular to periplasm
   Morphine [extracellular space] ⇌ Morphine [periplasm]

782. methanesulfonate diffusion extracellular to periplasm
   methanesulfonate [extracellular space] ⇌ methanesulfonate [periplasm]

783. methanesulfonate transport via ABC system (periplasm), periplasmatic
   ATP [cytosol] + H2O [cytosol] + methanesulfonate [periplasm] → ADP [cytosol] + H+ [cytosol] + methanesulfonate [cytosol] + phosphate [cytosol]

784. Transport of Thf, Extracellular , periplasmatic
   5-Methyltetrahydrofolate [cytosol] → 5-Methyltetrahydrofolate [periplasm]

785. Metronidazole Beta-D-Glucuronide diffusion extracellular to periplasm
   Metronidazole Beta-D-Glucuronide [extracellular space] ⇌ Metronidazole Beta-D-Glucuronide [periplasm]

786. Glucuronate transport in via proton symport Metronidazole Beta-D-Glucuronide, periplasmatic
   H+ [periplasm] + Metronidazole Beta-D-Glucuronide [periplasm] → H+ [cytosol] + Metronidazole Beta-D-Glucuronide [cytosol]

787. beta-glucuronidase reaction product export Metronidazole, periplasmatic
   Metronidazole [cytosol] → Metronidazole [periplasm]

788. Metronidazole diffusion extracellular to periplasm
   Metronidazole [extracellular space] ⇌ Metronidazole [periplasm]

789. Sodium diffusion extracellular to periplasm
   Sodium [extracellular space] ⇌ Sodium [periplasm]

790. Nicotinic acid transport by proton symport reversible, periplasmatic
   H+ [cytosol] + Nicotinate [cytosol] ⇌ H+ [periplasm] + Nicotinate [periplasm]

791. Nicotinate diffusion extracellular to periplasm
   Nicotinate [extracellular space] ⇌ Nicotinate [periplasm]

792. Sodium Proton Antiporter (H:Na Is 1:1), periplasmatic
   H+ [periplasm] + Sodium [cytosol] ⇌ H+ [cytosol] + Sodium [periplasm]

793. Nicotinamide transport by proton symport reversible, periplasmatic
   H+ [cytosol] + Nicotinamide [cytosol] ⇌ H+ [periplasm] + Nicotinamide [periplasm]

794. Nicotinamide diffusion extracellular to periplasm
   Nicotinamide [extracellular space] ⇌ Nicotinamide [periplasm]

795. Nitrosochloramphenicol diffusion extracellular to periplasm
   Nitrosochloramphenicol [extracellular space] ⇌ Nitrosochloramphenicol [periplasm]

796. Transport of Ammonium ion, periplasmatic
   Ammonium [periplasm] ⇌ Ammonium [cytosol]

797. Ammonium diffusion extracellular to periplasm
   Ammonium [extracellular space] ⇌ Ammonium [periplasm]

798. NMN diffusion extracellular to periplasm
   NMN [extracellular space] ⇌ NMN [periplasm]

799. NMN permease, periplasmatic
   NMN [periplasm] → NMN [cytosol]

800. Nitrite diffusion extracellular to periplasm
   Nitrite [extracellular space] ⇌ Nitrite [periplasm]

801. nitrite transport in via proton symport, irreversible, periplasmatic
   H+ [periplasm] + Nitrite [periplasm] → H+ [cytosol] + Nitrite [cytosol]

802. nitrate transport in via nitrite antiport, periplasmatic
   Nitrite [cytosol] + Nitrate [periplasm] → Nitrite [periplasm] + Nitrate [cytosol]

803. Nitrate diffusion extracellular to periplasm
   Nitrate [extracellular space] ⇌ Nitrate [periplasm]

804. nitrate transport via ABC system, periplasmatic, EC 3.6.3.26
   ATP [cytosol] + H2O [cytosol] + Nitrate [periplasm] → ADP [cytosol] + H+ [cytosol] + Nitrate [cytosol] + phosphate [cytosol]

805. nitrate transport in via proton symport, periplasmatic
   H+ [periplasm] + Nitrate [periplasm] → H+ [cytosol] + Nitrate [cytosol]

806. Nisoldipine (M5) Glucuronide diffusion extracellular to periplasm
   Nisoldipine (M5) Glucuronide [extracellular space] ⇌ Nisoldipine (M5) Glucuronide [periplasm]

807. Glucuronate transport in via proton symport Nisoldipine (M5) Glucuronide, periplasmatic
   H+ [periplasm] + Nisoldipine (M5) Glucuronide [periplasm] → H+ [cytosol] + Nisoldipine (M5) Glucuronide [cytosol]

808. beta-glucuronidase reaction product export Nisoldipine (M5), periplasmatic
   Nisoldipine (M5) [cytosol] → Nisoldipine (M5) [periplasm]

809. Nisoldipine (M5) diffusion extracellular to periplasm
   Nisoldipine (M5) [extracellular space] ⇌ Nisoldipine (M5) [periplasm]

810. Norverapamil Glucuronide diffusion extracellular to periplasm
   Norverapamil Glucuronide [extracellular space] ⇌ Norverapamil Glucuronide [periplasm]

811. Glucuronate transport in via proton symport Norverapamil Glucuronide, periplasmatic
   H+ [periplasm] + Norverapamil Glucuronide [periplasm] → H+ [cytosol] + Norverapamil Glucuronide [cytosol]

812. Norverapamil diffusion extracellular to periplasm
   Norverapamil [extracellular space] ⇌ Norverapamil [periplasm]

813. Nitrazepam, Benzalin, Neozepam diffusion extracellular to periplasm
   Nitrazepam, Benzalin, Neozepam [extracellular space] ⇌ Nitrazepam, Benzalin, Neozepam [periplasm]

814. N-Hydroxylated Phenacetin Glucuronide diffusion extracellular to periplasm
   N-Hydroxylated Phenacetin Glucuronide [extracellular space] ⇌ N-Hydroxylated Phenacetin Glucuronide [periplasm]

815. Glucuronate transport in via proton symport N-Hydroxylated Phenacetin Glucuronide, periplasmatic
   N-Hydroxylated Phenacetin Glucuronide [periplasm] + H+ [periplasm] → N-Hydroxylated Phenacetin Glucuronide [cytosol] + H+ [cytosol]

816. beta-glucuronidase reaction product export N-Hydroxylated Phenacetin, periplasmatic
   N-Hydroxylated Phenacetin [cytosol] → N-Hydroxylated Phenacetin [periplasm]

817. N-Hydroxylated Phenacetin diffusion extracellular to periplasm
   N-Hydroxylated Phenacetin [extracellular space] ⇌ N-Hydroxylated Phenacetin [periplasm]

818. O2 transport in via diffusion, periplasmatic
   O2 [periplasm] → O2 [cytosol]

819. O2 diffusion extracellular to periplasm
   O2 [extracellular space] ⇌ O2 [periplasm]

820. octadecanoate (n-C18:0) diffusion extracellular to periplasm
   octadecanoate (n-C18:0) [extracellular space] ⇌ octadecanoate (n-C18:0) [periplasm]

821. Octadecanoate transport via proton symport, periplasmatic
   H+ [periplasm] + octadecanoate (n-C18:0) [periplasm] → H+ [cytosol] + octadecanoate (n-C18:0) [cytosol]

822. O-Desmethylepigalantamine Glucuronide diffusion extracellular to periplasm
   O-Desmethylepigalantamine Glucuronide [extracellular space] ⇌ O-Desmethylepigalantamine Glucuronide [periplasm]

823. Glucuronate transport in via proton symport O-Desmethylepigalantamine Glucuronide, periplasmatic
   H+ [periplasm] + O-Desmethylepigalantamine Glucuronide [periplasm] → H+ [cytosol] + O-Desmethylepigalantamine Glucuronide [cytosol]

824. beta-glucuronidase reaction product export O-Desmethylepigalantamine, periplasmatic
   O-Desmethylepigalantamine [cytosol] → O-Desmethylepigalantamine [periplasm]

825. O-Desmethylepigalantamine diffusion extracellular to periplasm
   O-Desmethylepigalantamine [extracellular space] ⇌ O-Desmethylepigalantamine [periplasm]

826. O-Desmethylgalantamine Glucuronide diffusion extracellular to periplasm
   O-Desmethylgalantamine Glucuronide [extracellular space] ⇌ O-Desmethylgalantamine Glucuronide [periplasm]

827. Glucuronate transport in via proton symport O-Desmethylgalantamine Glucuronide, periplasmatic
   H+ [periplasm] + O-Desmethylgalantamine Glucuronide [periplasm] → H+ [cytosol] + O-Desmethylgalantamine Glucuronide [cytosol]

828. beta-glucuronidase reaction product export O-Desmethylgalantamine, periplasmatic
   O-Desmethylgalantamine [cytosol] → O-Desmethylgalantamine [periplasm]

829. O-Desmethylgalantamine diffusion extracellular to periplasm
   O-Desmethylgalantamine [extracellular space] ⇌ O-Desmethylgalantamine [periplasm]

830. Etravarine Monohydroxylated Glucuronide (M7) diffusion extracellular to periplasm
   Etravarine Monohydroxylated Glucuronide (M7) [extracellular space] ⇌ Etravarine Monohydroxylated Glucuronide (M7) [periplasm]

831. Glucuronate transport in via proton symport Etravarine Monohydroxylated Glucuronide (M7), periplasmatic
   H+ [periplasm] + Etravarine Monohydroxylated Glucuronide (M7) [periplasm] → H+ [cytosol] + Etravarine Monohydroxylated Glucuronide (M7) [cytosol]

832. beta-glucuronidase reaction product export Etravarine Monohydroxylated (M1  M2  M3), periplasmatic
   Etravarine Monohydroxylated (M1, M2, M3) [cytosol] → Etravarine Monohydroxylated (M1, M2, M3) [periplasm]

833. Etravarine Monohydroxylated (M1, M2, M3) diffusion extracellular to periplasm
   Etravarine Monohydroxylated (M1, M2, M3) [extracellular space] ⇌ Etravarine Monohydroxylated (M1, M2, M3) [periplasm]

834. Phenobarbital O-Glucuronide diffusion extracellular to periplasm
   Phenobarbital O-Glucuronide [extracellular space] ⇌ Phenobarbital O-Glucuronide [periplasm]

835. Glucuronate transport in via proton symport Phenobarbital O-Glucuronide, periplasmatic
   H+ [periplasm] + Phenobarbital O-Glucuronide [periplasm] → H+ [cytosol] + Phenobarbital O-Glucuronide [cytosol]

836. beta-glucuronidase reaction product export P-Hydroxyphenobarbital, periplasmatic
   P-Hydroxyphenobarbital [cytosol] → P-Hydroxyphenobarbital [periplasm]

837. P-Hydroxyphenobarbital diffusion extracellular to periplasm
   P-Hydroxyphenobarbital [extracellular space] ⇌ P-Hydroxyphenobarbital [periplasm]

838. Oxalate secretion by diffusion, periplasmatic
   oxalate(2-) [cytosol] → oxalate(2-) [periplasm]

839. oxalate(2-) diffusion extracellular to periplasm
   oxalate(2-) [extracellular space] ⇌ oxalate(2-) [periplasm]

840. phenylacetate diffusion extracellular to periplasm
   phenylacetate [extracellular space] ⇌ phenylacetate [periplasm]

841. phenylacetate transport in via proton symporter, periplasmatic
   H+ [periplasm] + phenylacetate [periplasm] ⇌ H+ [cytosol] + phenylacetate [cytosol]

842. Lead diffusion extracellular to periplasm
   Lead [extracellular space] ⇌ Lead [periplasm]

843. Lead (Pb+2) ABC transporter, periplasmatic
   ATP [cytosol] + H2O [cytosol] + Lead [cytosol] → ADP [cytosol] + H+ [cytosol] + Lead [periplasm] + phosphate [cytosol]

844. p-Cresol diffusion extracellular to periplasm
   p-Cresol [extracellular space] ⇌ p-Cresol [periplasm]

845. p-cresol transport via proton symport, periplasmatic
   H+ [periplasm] + p-Cresol [periplasm] ⇌ H+ [cytosol] + p-Cresol [cytosol]

846. Protoheme diffusion extracellular to periplasm
   Protoheme [extracellular space] ⇌ Protoheme [periplasm]

847. Heme transport via ABC system, periplasmatic
   ATP [cytosol] + H2O [cytosol] + Protoheme [periplasm] → ADP [cytosol] + H+ [cytosol] + Protoheme [cytosol] + phosphate [cytosol]

848. L-phenylalanine diffusion extracellular to periplasm
   L-phenylalanine [extracellular space] ⇌ L-phenylalanine [periplasm]

849. L-phenylalanine transport via proton symport, periplasmatic
   H+ [periplasm] + L-phenylalanine [periplasm] → H+ [cytosol] + L-phenylalanine [cytosol]

850. Transport of L-Phenylalanine  via Diffusion, periplasmatic
   L-phenylalanine [periplasm] ⇌ L-phenylalanine [cytosol]

851. 3-(3-Hydroxyphenyl)Propionate Glucuronide diffusion extracellular to periplasm
   3-(3-Hydroxyphenyl)Propionate Glucuronide [extracellular space] ⇌ 3-(3-Hydroxyphenyl)Propionate Glucuronide [periplasm]

852. Glucuronate transport in via proton symport 3-(3-Hydroxyphenyl)Propionate Glucuronide, periplasmatic
   H+ [periplasm] + 3-(3-Hydroxyphenyl)Propionate Glucuronide [periplasm] → H+ [cytosol] + 3-(3-Hydroxyphenyl)Propionate Glucuronide [cytosol]

853. beta-glucuronidase reaction product export 3-(3-hydroxyphenyl)propionate, periplasmatic
   p-hydroxyphenylpropionic acid [cytosol] → p-hydroxyphenylpropionic acid [periplasm]

854. p-hydroxyphenylpropionic acid diffusion extracellular to periplasm
   p-hydroxyphenylpropionic acid [extracellular space] ⇌ p-hydroxyphenylpropionic acid [periplasm]

855. Phenacetin Glucuronide diffusion extracellular to periplasm
   Phenacetin Glucuronide [extracellular space] ⇌ Phenacetin Glucuronide [periplasm]

856. Glucuronate transport in via proton symport Phenacetin Glucuronide, periplasmatic
   H+ [periplasm] + Phenacetin Glucuronide [periplasm] → H+ [cytosol] + Phenacetin Glucuronide [cytosol]

857. Pimelate diffusion extracellular to periplasm
   Pimelate [extracellular space] ⇌ Pimelate [periplasm]

858. pimelate transport via diffusion, reversible, periplasmatic
   Pimelate [periplasm] ⇌ Pimelate [cytosol]

859. phosphate transport via ABC system, periplasmatic
   ATP [cytosol] + H2O [cytosol] + phosphate [periplasm] → ADP [cytosol] + H+ [cytosol] + 2 phosphate [cytosol]

860. PIt6b irreversible, periplasmatic
   H+ [periplasm] + phosphate [periplasm] → H+ [cytosol] + phosphate [cytosol]

861. PIt7ir, periplasmatic
   3 Sodium [periplasm] + phosphate [periplasm] → 3 Sodium [cytosol] + phosphate [cytosol]

862. hydrogenphosphate diffusion extracellular to periplasm
   phosphate [extracellular space] ⇌ phosphate [periplasm]

863. (R)-Pantothenate diffusion extracellular to periplasm
   (R)-Pantothenate [extracellular space] ⇌ (R)-Pantothenate [periplasm]

864. Pantothenate sodium symporter, periplasmatic
   Sodium [periplasm] + (R)-Pantothenate [periplasm] → Sodium [cytosol] + (R)-Pantothenate [cytosol]

865. Propionate transport via proton symport reversible, periplasmatic
   H+ [cytosol] + Propionate [cytosol] ⇌ H+ [periplasm] + Propionate [periplasm]

866. propionate diffusion extracellular to periplasm
   Propionate [extracellular space] ⇌ Propionate [periplasm]

867. Diphosphate exporter, periplasmatic
   Diphosphate [cytosol] → Diphosphate [periplasm]

868. Diphosphate diffusion extracellular to periplasm
   Diphosphate [extracellular space] ⇌ Diphosphate [periplasm]

869. Phenylpropanoate diffusion extracellular to periplasm
   Phenylpropanoate [extracellular space] ⇌ Phenylpropanoate [periplasm]

870. 3-phenylpropionate transport via proton symport, reversible, periplasmatic
   H+ [periplasm] + Phenylpropanoate [periplasm] ⇌ H+ [cytosol] + Phenylpropanoate [cytosol]

871. Probenecid Acyl Beta-D-Glucuronide diffusion extracellular to periplasm
   Probenecid Acyl Beta-D-Glucuronide [extracellular space] ⇌ Probenecid Acyl Beta-D-Glucuronide [periplasm]

872. Glucuronate transport in via proton symport Probenecid Acyl Beta-D-Glucuronide, periplasmatic
   H+ [periplasm] + Probenecid Acyl Beta-D-Glucuronide [periplasm] → H+ [cytosol] + Probenecid Acyl Beta-D-Glucuronide [cytosol]

873. beta-glucuronidase reaction product export Probenecid, periplasmatic
   Probenecid [cytosol] → Probenecid [periplasm]

874. Probenecid diffusion extracellular to periplasm
   Probenecid [extracellular space] ⇌ Probenecid [periplasm]

875. Prontosil Glucuronide diffusion extracellular to periplasm
   Prontosil Glucuronide [extracellular space] ⇌ Prontosil Glucuronide [periplasm]

876. Glucuronate transport in via proton symport Prontosil Glucuronide, periplasmatic
   H+ [periplasm] + Prontosil Glucuronide [periplasm] → H+ [cytosol] + Prontosil Glucuronide [cytosol]

877. beta-glucuronidase reaction product export Prontosil, periplasmatic
   Prontosil [cytosol] → Prontosil [periplasm]

878. Prontosil diffusion extracellular to periplasm
   Prontosil [extracellular space] ⇌ Prontosil [periplasm]

879. Propranolol Glucuronide diffusion extracellular to periplasm
   Propranolol Glucuronide [extracellular space] ⇌ Propranolol Glucuronide [periplasm]

880. Glucuronate transport in via proton symport Propranolol Glucuronide, periplasmatic
   H+ [periplasm] + Propranolol Glucuronide [periplasm] → H+ [cytosol] + Propranolol Glucuronide [cytosol]

881. beta-glucuronidase reaction product export Propranolol, periplasmatic
   Propranolol [cytosol] → Propranolol [periplasm]

882. Propranolol diffusion extracellular to periplasm
   Propranolol [extracellular space] ⇌ Propranolol [periplasm]

883. L-proline diffusion extracellular to periplasm
   L-proline [extracellular space] ⇌ L-proline [periplasm]

884. Transport of Proline via Pat4, periplasmatic
   L-proline [periplasm] ⇌ L-proline [cytosol]

885. L-proline transport via ABC system, periplasmatic
   ATP [cytosol] + H2O [cytosol] + L-proline [periplasm] → ADP [cytosol] + H+ [cytosol] + phosphate [cytosol] + L-proline [cytosol]

886. L proline transport in via proton symport, periplasmatic
   H+ [periplasm] + L-proline [periplasm] → H+ [cytosol] + L-proline [cytosol]

887. Na+/Proline-L Symporter, periplasmatic
   Sodium [periplasm] + L-proline [periplasm] → Sodium [cytosol] + L-proline [cytosol]

888. Paroxetine Mii Glucuronide diffusion extracellular to periplasm
   Paroxetine Mii Glucuronide [extracellular space] ⇌ Paroxetine Mii Glucuronide [periplasm]

889. Glucuronate transport in via proton symport Paroxetine Mii Glucuronide, periplasmatic
   H+ [periplasm] + Paroxetine Mii Glucuronide [periplasm] → H+ [cytosol] + Paroxetine Mii Glucuronide [cytosol]

890. beta-glucuronidase reaction product export Paroxetine Mii, periplasmatic
   Paroxetine Mii [cytosol] → Paroxetine Mii [periplasm]

891. Paroxetine Mii diffusion extracellular to periplasm
   Paroxetine Mii [extracellular space] ⇌ Paroxetine Mii [periplasm]

892. Paroxetine Mi Glucuronide diffusion extracellular to periplasm
   Paroxetine Mi Glucuronide [extracellular space] ⇌ Paroxetine Mi Glucuronide [periplasm]

893. Glucuronate transport in via proton symport Paroxetine Mi Glucuronide, periplasmatic
   H+ [periplasm] + Paroxetine Mi Glucuronide [periplasm] → H+ [cytosol] + Paroxetine Mi Glucuronide [cytosol]

894. beta-glucuronidase reaction product export Paroxetine Mi, periplasmatic
   Paroxetine Mi [cytosol] → Paroxetine Mi [periplasm]

895. Paroxetine Mi diffusion extracellular to periplasm
   Paroxetine Mi [extracellular space] ⇌ Paroxetine Mi [periplasm]

896. Putrescine diffusion extracellular to periplasm
   Putrescine [extracellular space] ⇌ Putrescine [periplasm]

897. Putrescine-ABC transport, periplasmatic, EC 3.6.3.31
   ATP [cytosol] + H2O [cytosol] + Putrescine [periplasm] → ADP [cytosol] + H+ [cytosol] + phosphate [cytosol] + Putrescine [cytosol]

898. putrescine excretion (cytosol to extracellular), periplasmatic
   Putrescine [cytosol] → Putrescine [periplasm]

899. pitavastatin-glucuronide diffusion extracellular to periplasm
   pitavastatin-glucuronide [extracellular space] ⇌ pitavastatin-glucuronide [periplasm]

900. Glucuronate transport in via proton symport pitavastatin-glucuronide, periplasmatic
   H+ [periplasm] + pitavastatin-glucuronide [periplasm] → H+ [cytosol] + pitavastatin-glucuronide [cytosol]

901. beta-glucuronidase reaction product export pitavastatin, periplasmatic
   pitavastatin [cytosol] → pitavastatin [periplasm]

902. pitavastatin diffusion extracellular to periplasm
   pitavastatin [extracellular space] ⇌ pitavastatin [periplasm]

903. pravastatin glucuronide diffusion extracellular to periplasm
   pravastatin glucuronide [extracellular space] ⇌ pravastatin glucuronide [periplasm]

904. Glucuronate transport in via proton symport pravastatin glucuronide, periplasmatic
   H+ [periplasm] + pravastatin glucuronide [periplasm] → H+ [cytosol] + pravastatin glucuronide [cytosol]

905. beta-glucuronidase reaction product export pravastatin, periplasmatic
   pravastatin [cytosol] → pravastatin [periplasm]

906. pravastatin diffusion extracellular to periplasm
   pravastatin [extracellular space] ⇌ pravastatin [periplasm]

907. Pyridoxamine diffusion extracellular to periplasm
   Pyridoxamine [extracellular space] ⇌ Pyridoxamine [periplasm]

908. Pyridoxamine transport via ECF transporter, periplasmatic
   ATP [cytosol] + H2O [cytosol] + Pyridoxamine [periplasm] → ADP [cytosol] + H+ [cytosol] + phosphate [cytosol] + Pyridoxamine [cytosol]

909. Pyridoxine diffusion extracellular to periplasm
   Pyridoxine [extracellular space] ⇌ Pyridoxine [periplasm]

910. Pyridoxine transport via ECF transporter, periplasmatic
   ATP [cytosol] + H2O [cytosol] + Pyridoxine [periplasm] → ADP [cytosol] + H+ [cytosol] + phosphate [cytosol] + Pyridoxine [cytosol]

911. Pyridoxal diffusion extracellular to periplasm
   Pyridoxal [extracellular space] ⇌ Pyridoxal [periplasm]

912. Pyridoxal transport via ECF transporter, periplasmatic
   ATP [cytosol] + H2O [cytosol] + Pyridoxal [periplasm] → ADP [cytosol] + H+ [cytosol] + phosphate [cytosol] + Pyridoxal [cytosol]

913. Lactam N-Glucuronide Of R406 diffusion extracellular to periplasm
   Lactam N-Glucuronide Of R406 [extracellular space] ⇌ Lactam N-Glucuronide Of R406 [periplasm]

914. Glucuronate transport in via proton symport Lactam N-Glucuronide Of R406, periplasmatic
   H+ [periplasm] + Lactam N-Glucuronide Of R406 [periplasm] → H+ [cytosol] + Lactam N-Glucuronide Of R406 [cytosol]

915. beta-glucuronidase reaction product export R406, periplasmatic
   R406 [cytosol] → R406 [periplasm]

916. R406 diffusion extracellular to periplasm
   R406 [extracellular space] ⇌ R406 [periplasm]

917. Glucuronide R529 diffusion extracellular to periplasm
   Glucuronide R529 [extracellular space] ⇌ Glucuronide R529 [periplasm]

918. Glucuronate transport in via proton symport Glucuronide R529, periplasmatic
   H+ [periplasm] + Glucuronide R529 [periplasm] → H+ [cytosol] + Glucuronide R529 [cytosol]

919. beta-glucuronidase reaction product export R529, periplasmatic
   R529 [cytosol] → R529 [periplasm]

920. R529 diffusion extracellular to periplasm
   R529 [extracellular space] ⇌ R529 [periplasm]

921. R788 (Fostamatinib) diffusion extracellular to periplasm
   R788 (Fostamatinib) [extracellular space] ⇌ R788 (Fostamatinib) [periplasm]

922. regorafenib-N-?î?Ö-glucuronide diffusion extracellular to periplasm
   regorafenib-N-ß-glucuronide [extracellular space] ⇌ regorafenib-N-ß-glucuronide [periplasm]

923. Glucuronate transport in via proton symport regorafenib-glucuronide, periplasmatic
   H+ [periplasm] + regorafenib-N-ß-glucuronide [periplasm] → H+ [cytosol] + regorafenib-N-ß-glucuronide [cytosol]

924. beta-glucuronidase reaction product export regorafenib, periplasmatic
   Regorafenib [cytosol] → Regorafenib [periplasm]

925. Regorafenib diffusion extracellular to periplasm
   Regorafenib [extracellular space] ⇌ Regorafenib [periplasm]

926. Repaglinide Acyl-Beta-D-Glucuronide diffusion extracellular to periplasm
   Repaglinide Acyl-Beta-D-Glucuronide [extracellular space] ⇌ Repaglinide Acyl-Beta-D-Glucuronide [periplasm]

927. Glucuronate transport in via proton symport Repaglinide Acyl-Beta-D-Glucuronide, periplasmatic
   H+ [periplasm] + Repaglinide Acyl-Beta-D-Glucuronide [periplasm] → H+ [cytosol] + Repaglinide Acyl-Beta-D-Glucuronide [cytosol]

928. beta-glucuronidase reaction product export Repaglinide, periplasmatic
   Repaglinide [cytosol] → Repaglinide [periplasm]

929. Repaglinide diffusion extracellular to periplasm
   Repaglinide [extracellular space] ⇌ Repaglinide [periplasm]

930. Riboflavin diffusion extracellular to periplasm
   Riboflavin [extracellular space] ⇌ Riboflavin [periplasm]

931. riboflavin transport in via proton symport reversible, periplasmatic
   H+ [periplasm] + Riboflavin [periplasm] ⇌ H+ [cytosol] + Riboflavin [cytosol]

932. D-ribose diffusion extracellular to periplasm
   D-ribose [extracellular space] ⇌ D-ribose [periplasm]

933. D-ribose transport via ABC system, periplasmatic, EC 3.6.3.17
   ATP [cytosol] + H2O [cytosol] + D-ribose [periplasm] → ADP [cytosol] + H+ [cytosol] + phosphate [cytosol] + D-ribose [cytosol]

934. D-ribose transport out via ABC system, periplasmatic
   ATP [cytosol] + H2O [cytosol] + D-ribose [cytosol] → ADP [cytosol] + H+ [cytosol] + phosphate [cytosol] + D-ribose [periplasm]

935. L-Rhamnose diffusion extracellular to periplasm
   L-Rhamnose [extracellular space] ⇌ L-Rhamnose [periplasm]

936. L-rhamnose transport via proton symport, periplasmatic
   H+ [periplasm] + L-Rhamnose [periplasm] ⇌ H+ [cytosol] + L-Rhamnose [cytosol]

Subsystem: Transport, periplasmatic